L-tyrosine biosynthesis I in an organism or community that the file does not name
Subsystem of GCA_003697165.2 (dienerlab/2026_strain_course), a genome-scale metabolic model of an organism or community that the file does not name. It holds 14 reactions and 10 genes.

- Chorismate => Prephenate in the cytosol. Chorismate pyruvatemutase (EC 5.4.99.5), encoded by CP033092_2_1225 or CP033092_2_1226 or CP033092_2_1573 or CP033092_2_1926 or CP033092_2_3238.
- NAD + Prephenate => CO2 + NADH + p-hydroxyphenylpyruvate in the cytosol. Prephenate:NAD+ oxidoreductase(decarboxylating) (EC 1.3.1.12), encoded by CP033092_2_1224 or CP033092_2_1225 or CP033092_2_1226 or CP033092_2_3107.
- 2-Oxoglutarate + L-Tyrosine <=> L-Glutamate + p-hydroxyphenylpyruvate in the cytosol. L-Tyrosine:2-oxoglutarate aminotransferase (EC 2.6.1.1, 2.6.1.57, 2.6.1.27), encoded by CP033092_2_2931 or CP033092_2_4223 or CP033092_2_4529.
- 2-Oxoglutarate + L-Aspartate <=> L-Glutamate + Oxaloacetate in the cytosol. L-Aspartate:2-oxoglutarate aminotransferase (EC 2.6.1.1, 2.6.1.57, 2.6.1.27), encoded by CP033092_2_2931 or CP033092_2_4223 or CP033092_2_4529.
- 2-Oxoglutarate + L-Tryptophan <=> L-Glutamate + Indolepyruvate in the cytosol. L-Tryptophan:2-oxoglutarate aminotransferase (EC 2.6.1.1, 2.6.1.57, 2.6.1.27), encoded by CP033092_2_2931 or CP033092_2_4223 or CP033092_2_4529.
- 2-Oxoglutarate + L-Phenylalanine <=> L-Glutamate + Phenylpyruvate in the cytosol. L-Phenylalanine:2-oxoglutarate aminotransferase (EC 2.6.1.1, 2.6.1.57, 2.6.1.27), encoded by CP033092_2_2931 or CP033092_2_4223 or CP033092_2_4529.
- 2-Oxoglutarate + L-Cysteine <=> L-Glutamate + Mercaptopyruvate in the cytosol. L-Cysteine:2-oxoglutarate aminotransferase (EC 2.6.1.1, 2.6.1.57, 2.6.1.27), encoded by CP033092_2_2931 or CP033092_2_4223 or CP033092_2_4529.
- 2-Oxoglutarate + L-Cysteate <=> L-Glutamate + 3-Sulfopyruvate in the cytosol. L-Cysteate:2-oxoglutarate aminotransferase (EC 2.6.1.1, 2.6.1.57, 2.6.1.27), encoded by CP033092_2_2931 or CP033092_2_4223 or CP033092_2_4529.
- 2-Oxoglutarate + 3-Sulfinoalanine <=> L-Glutamate + 3-Sulfinopyruvate in the cytosol. 3-Sulfino-L-alanine:2-oxoglutarate aminotransferase (EC 2.6.1.1, 2.6.1.57, 2.6.1.27), encoded by CP033092_2_2931 or CP033092_2_4223 or CP033092_2_4529.
- 2-Oxoglutarate + 5-Hydroxy-L-tryptophan <=> L-Glutamate + 5-Hydroxyindolepyruvate in the cytosol. 5-Hydroxy-L-tryptophan:2-oxoglutarate aminotransferase (EC 2.6.1.1, 2.6.1.57, 2.6.1.27), encoded by CP033092_2_2931 or CP033092_2_4223 or CP033092_2_4529.
- L-Glutamate + 4-methylthio 2-oxobutyrate <=> 2-Oxoglutarate + L-Methionine in the cytosol. 2-keto-4-methylthiobutyrate transamination (EC 2.6.1.1, 2.6.1.57, 2.6.1.27), encoded by CP033092_2_2931 or CP033092_2_4223 or CP033092_2_4529.
- 2-Oxoglutarate + (2S,4R)-2-amino-4-hydroxypentanedioate <=> L-Glutamate + (2R)-2-hydroxy-4-oxopentanedioate in the cytosol. L-erythro-4-Hydroxyglutamate:2-oxoglutarate aminotransferase (EC 2.6.1.1, 2.6.1.57, 2.6.1.27), encoded by CP033092_2_2931 or CP033092_2_4223 or CP033092_2_4529.
- L-Tyrosine + 4-methylthio 2-oxobutyrate <=> L-Methionine + p-hydroxyphenylpyruvate in the cytosol. methionine aminotransferase (EC 2.6.1.1, 2.6.1.57, 2.6.1.5, 2.6.1.27), encoded by CP033092_2_2931 or CP033092_2_4223.
- Oxaloacetate + Pretyrosine <=> L-Aspartate + Prephenate in the cytosol. L-arogenate:2-oxoglutarate aminotransferase (EC 2.6.1.1, 2.6.1.57, 2.6.1.27), encoded by CP033092_2_2931 or CP033092_2_4223 or CP033092_2_4529.